A KEGG organism pathway
Organism: Propionibacterium freudenreichii subsp. freudenreichii DSM 20271 (Prokaryotes > Bacteria > Actinomycetota > Propionibacterium)
Genes are placed on KEGG's reference pathway by orthology. The organism may not use every step.

Genes
- RM25_1137: Undecaprenyl-phosphate alpha-N-acetylglucosaminyltransferase rfe [K02851; EC 2.7.8.33, 2.7.8.35]
- RM25_0615: Serine acetyltransferase [K00640; EC 2.3.1.30]

This pathway is Exopolysaccharide biosynthesis - Propionibacterium freudenreichii subsp. freudenreichii DSM 20271.
KEGG pathway pfre00543
Class: Metabolism > Glycan biosynthesis and metabolism
